Model Exported from COBRA Toolbox (emilpaulitz/PCM): Thiamine metabolism
Organism: an organism or community that the file does not name
21 reactions and 5 genes.

- Adenosine 5-triphosphate + 5-phosphoribosyl-N-formyl glycineamidine + 2.395 prot_G00696 -> Adenosine 5-diphosphate + Orthophosphate + H+, proton + 5-Aminoimidazole ribonucleotide in the chloroplast. 2-Formamido-5-phospo-ribosyl acetamide cyclo-ligase (EC 6.3.3.1), encoded by ATJea_3G50460.
- Orthophosphate + H+, proton + Thiamin monophosphate + 0.448082 prot_standard -> H2O, water + ThPP, Thiamine pyrophosphate in the chloroplast. thiamin diphosphate phosphohydrolase (reversible) (EC 3.6.1.15), no gene assigned. Enzyme unknown. Rxn required for thiamine metabolism
- H2O, water + ThPP, Thiamine pyrophosphate + 0.448082 prot_standard -> Orthophosphate + H+, proton + Thiamin monophosphate in the chloroplast. thiamin diphosphate phosphohydrolase (EC 3.6.1.15), no gene assigned. Enzyme unknown. Rxn required for thiamine metabolism
- H+, proton + 4-Methyl-5-(2-phosphooxyethyl)thiazole + 4-Amino-5-hydroxymethyl-2-methylpyrimidine diphosphate + 3.98039 prot_Q5M731 -> Diphosphate, Pyrophosphate + Thiamin monophosphate in the chloroplast. 2-methyl-4-amino-5-hydroxymethylpyrimidine-diphosphate:4-methyl-5-(2-phosphoethyl)-thiazole 2-methyl-4-aminopyridine-5-methenyltransferase (EC 2.5.1.3), encoded by At1g22940. Imported from aragem model, gpr from Uniprot
- Diphosphate, Pyrophosphate + H+, proton + Thiamin monophosphate + CO2, carbon dioxide + 3.98039 prot_Q5M731 -> 4-Amino-5-hydroxymethyl-2-methylpyrimidine diphosphate + 2-(2-Carboxy-4-methylthiazol-5-yl)ethyl phosphate in the chloroplast. 2-methyl-4-amino-5-hydroxymethylpyrimidine-diphosphate:2-(2-carboxy-4-methylthiazol-5-yl)ethyl phosphate 2-methyl-4-aminopyrimidine-5-methenyltransferase (reversible) (EC 2.5.1.3), encoded by At1g22940.
- 4-Amino-5-hydroxymethyl-2-methylpyrimidine diphosphate + 2-(2-Carboxy-4-methylthiazol-5-yl)ethyl phosphate + 3.98039 prot_Q5M731 -> Diphosphate, Pyrophosphate + H+, proton + Thiamin monophosphate + CO2, carbon dioxide in the chloroplast. 2-methyl-4-amino-5-hydroxymethylpyrimidine-diphosphate:2-(2-carboxy-4-methylthiazol-5-yl)ethyl phosphate 2-methyl-4-aminopyrimidine-5-methenyltransferase (EC 2.5.1.3), encoded by At1g22940.
- Adenosine 5-triphosphate + H+, proton + 4-Amino-5-hydroxymethyl-2-methylpyrimidine + 344.525 prot_Q5M731 -> Adenosine 5-diphosphate + 4-Amino-2-methyl-5-(phosphooxymethyl)pyrimidine in the chloroplast. ATP:4-amino-5-hydroxymethyl-2-methylpyrimidine 5-phosphotransferase (EC 2.7.1.49), encoded by At1g22940. Imported from aragem model, gpr from Uniprot
- Formate + L-Methionine + H+, proton + CO + 4-Amino-2-methyl-5-(phosphooxymethyl)pyrimidine + 5'-Deoxyadenosine + 0.991049 prot_O82392 -> 5-Aminoimidazole ribonucleotide + S-Adenosylmethionine in the chloroplast. 5-amino-1-(5-phospho-D-ribosyl)imidazole formate-lyase (decarboxylating, 4-amino-2-methyl-5-phosphomethylpyrimidine-forming) (reversible) (EC 4.1.99.17), encoded by At2g29630.
- 5-Aminoimidazole ribonucleotide + S-Adenosylmethionine + 1.45132 prot_O82392 -> Formate + L-Methionine + H+, proton + CO + 4-Amino-2-methyl-5-(phosphooxymethyl)pyrimidine + 5'-Deoxyadenosine in the chloroplast. 5-amino-1-(5-phospho-D-ribosyl)imidazole formate-lyase (decarboxylating, 4-amino-2-methyl-5-phosphomethylpyrimidine-forming) (EC 4.1.99.17), encoded by At2g29630.
- Glycine + H+, proton + [Protein]-L-cysteine + NAD+ + 1.22095 prot_Q38814 -> 3 H2O, water + Nicotinamide + ADP-5-ethyl-4-methylthiazole-2-carboxylate + [Protein]-dehydroalanine in the chloroplast. NAD+:glycine ADP-D-ribosyltransferase (dehydroalanine-producing) (EC 2.4.2.60), encoded by At5g54770.
- H2O, water + Thiamine + 0.448082 prot_standard -> H+, proton + 4-Amino-5-hydroxymethyl-2-methylpyrimidine + 5-(2-Hydroxyethyl)-4-methylthiazole in the chloroplast. thiamin hydrolase (EC 3.5.99.2), no gene assigned. Evidence and GPR from Uniprot or BRENDA
- Adenosine 5-monophosphate + 2 H+, proton + 2-(2-Carboxy-4-methylthiazol-5-yl)ethyl phosphate + 0.730471 prot_Q38814 -> H2O, water + ADP-5-ethyl-4-methylthiazole-2-carboxylate in the chloroplast. (reversible), encoded by At5g54770.
- H2O, water + Thiamin monophosphate + 0.448082 prot_standard -> Orthophosphate + Thiamine in the chloroplast. thiamin monophosphate phosphohydrolase (EC 3.1.3.1, 3.1.3.100, 3.1.3.2), no gene assigned. Imported from aragem model, gpr from Uniprot
- Adenosine 5-triphosphate + Thiamine + 0.448082 prot_standard -> Adenosine 5-monophosphate + ThPP, Thiamine pyrophosphate + H+, proton in the chloroplast. ATP:thiamine diphosphotransferase (EC 2.7.6.2), no gene assigned. Evidence and GPR from Uniprot or BRENDA
- H+, proton + [Protein]-dehydroalanine + Hydrosulfide + 0.448082 prot_standard -> [Protein]-L-cysteine in the chloroplast. unknown reaction; added to make thiamine phostphate biosynthesis possible, no gene assigned.
- H2O, water + ADP-5-ethyl-4-methylthiazole-2-carboxylate + 1.21148 prot_Q38814 -> Adenosine 5-monophosphate + 2 H+, proton + 2-(2-Carboxy-4-methylthiazol-5-yl)ethyl phosphate in the chloroplast. R10711, encoded by At5g54770.
- Adenosine 5-triphosphate + 5-(2-Hydroxyethyl)-4-methylthiazole + 0.448082 prot_standard -> Adenosine 5-diphosphate + H+, proton + 4-Methyl-5-(2-phosphooxyethyl)thiazole in the chloroplast. ATP:4-methyl-5-(2-hydroxyethyl)thiazole 2-phosphotransferase (EC 2.7.1.50), no gene assigned. Evidence and GPR from Uniprot or BRENDA
- Adenosine 5-triphosphate + 4-Amino-2-methyl-5-(phosphooxymethyl)pyrimidine + 0.448082 prot_standard -> Adenosine 5-diphosphate + 2 H+, proton + 4-Amino-5-hydroxymethyl-2-methylpyrimidine diphosphate in the chloroplast. ATP:4-amino-2-methyl-5-phosphomethylpyrimidine phosphotransferase (EC 2.7.4.7), no gene assigned. Imported from aragem model, gpr from Uniprot
- Adenosine 5-triphosphate + Thiamin monophosphate + 0.448082 prot_standard -> Adenosine 5-diphosphate + ThPP, Thiamine pyrophosphate in the chloroplast. ATP:thiamin-phosphate phosphotransferase (EC 2.7.4.16), no gene assigned. Evidence and GPR from Uniprot or BRENDA
- Cysteine + [Enzyme]-cysteine + 0.779852 prot_G00362 -> L-Alanine + [Enzyme]-S-sulfanylcysteine in the chloroplast. L-cysteine:[enzyme]-cysteine sulfurtransferase (EC 2.8.1.7), encoded by ATJea_1G17330.
- L-Alanine + [Enzyme]-S-sulfanylcysteine + 0.779852 prot_G00362 -> Cysteine + [Enzyme]-cysteine in the chloroplast. L-cysteine:[enzyme]-cysteine sulfurtransferase (reversible) (EC 2.8.1.7), encoded by ATJea_1G17330.

Genes: ATJea_3G50460, At1g22940, At2g29630, ATJea_1G17330, At5g54770